One subsystem of SRR9274917.asm1 (Gibbons-Lab/2021_microbiome_course_data), a genome-scale metabolic model of an organism or community that the file does not name: 169 reactions and 110 genes (part 2 of 2).
The model file names no subsystems; reactions are grouped by the subsystem or pathway that their identifiers have in BiGG, VMH, KEGG or MetaCyc, so a group may be only a fragment of its pathway.

- Maltose [extracellular space] + Phosphoenolpyruvate [cytosol] → Maltose 6'-phosphate [cytosol] + Pyruvate [cytosol]. Maltose transport via PEP:Pyr PTS, encoded by k141_32_30 or k141_55_2. MetaNetX MNXR101363.
- D-Malate [extracellular space] ⇌ D-Malate [cytosol]. D-Malate transport (transport mechanism unknown - evidence from biolog data), no gene assigned.
- ATP [cytosol] + H2O [cytosol] + Mannobiose (beta-1,4) [extracellular space] → ADP [cytosol] + H+ [cytosol] + Mannobiose (beta-1,4) [cytosol] + Phosphate [cytosol]. Mannobiose transport via ABC transporter, encoded by k141_49_5 and k141_54_19 and k141_58_29. MetaNetX MNXR101393.
- ATP [cytosol] + H2O [cytosol] + Mannotriose (beta-1,4) [extracellular space] → ADP [cytosol] + H+ [cytosol] + Mannotriose (beta-1,4) [cytosol] + Phosphate [cytosol]. Mannotriose transport via ABC transporter, encoded by k141_49_5 and k141_54_19 and k141_58_29. MetaNetX MNXR101398.
- D-Mannose [extracellular space] + Phosphoenolpyruvate [cytosol] → D-Mannose 6-phosphate [cytosol] + Pyruvate [cytosol]. D-mannose transport via PEP:Pyr PTS, encoded by k141_55_2. MetaNetX MNXR101401.
- ATP [cytosol] + H2O [cytosol] + Melibiose [extracellular space] → ADP [cytosol] + H+ [cytosol] + Melibiose [cytosol] + Phosphate [cytosol]. Melibiose transport via ABC system (import), encoded by k141_96_4. MetaNetX MNXR138586.
- ATP [cytosol] + H2O [cytosol] + D-Methionine [extracellular space] → ADP [cytosol] + H+ [cytosol] + D-Methionine [cytosol] + Phosphate [cytosol]. D-methionine transport via ABC system, encoded by k141_29_17 or (k141_29_17 and k141_29_18) or (k141_29_17 and k141_95_33) or (k141_115_100 and k141_46_33 and k141_61_2) or (k141_29_16 and k141_29_17 and k141_29_18). Rhea 29767, 29768; MetaNetX MNXR101472.
- ATP [cytosol] + H2O [cytosol] + L-Methionine Sulfoxide [extracellular space] → ADP [cytosol] + H+ [cytosol] + L-Methionine Sulfoxide [cytosol] + Phosphate [cytosol]. L-Methionine S-oxide transport via ABC system, encoded by k141_29_18 or (k141_29_16 and k141_29_18).
- ATP [cytosol] + H2O [cytosol] + L-methionine-R-sulfoxide [extracellular space] → ADP [cytosol] + H+ [cytosol] + L-methionine-R-sulfoxide [cytosol] + Phosphate [cytosol]. L-Methionine R-oxide transport via ABC system, encoded by k141_29_18 or (k141_29_16 and k141_29_18).
- ATP [cytosol] + H2O [cytosol] + L methionine R oxide [extracellular space] → ADP [cytosol] + H+ [cytosol] + L methionine R oxide [cytosol] + Phosphate [cytosol]. L methionine R oxide transport via ABC system, encoded by k141_29_17 or (k141_115_100 and k141_46_33 and k141_61_2). MetaNetX MNXR101487.
- ATP [cytosol] + H2O [cytosol] + L Methionine S oxide [extracellular space] → ADP [cytosol] + H+ [cytosol] + L Methionine S oxide [cytosol] + Phosphate [cytosol]. L methionine S oxide transport via ABC system, encoded by k141_29_17 or (k141_115_100 and k141_46_33 and k141_61_2). MetaNetX MNXR101482.
- ATP [cytosol] + H2O [cytosol] + L-Methionine [extracellular space] → ADP [cytosol] + H+ [cytosol] + L-Methionine [cytosol] + Phosphate [cytosol]. L-methionine transport via ABC system, encoded by k141_115_101 or k141_29_17 or k141_29_18 or k141_46_33 or k141_48_9 or k141_61_2 or (k141_29_17 and k141_29_18) or (k141_115_100 and k141_46_33 and k141_61_2) or (k141_29_16 and k141_29_17 and k141_29_18). Rhea 29779, 29780; MetaNetX MNXR101489.
- D-Mannitol 1-phosphate [extracellular space] ⇌ D-Mannitol 1-phosphate [cytosol]. D-Mannitol 1-phosphate transport (transport mechanism unknown - evidence from biolog data), no gene assigned.
- D-Mannitol [extracellular space] + Phosphoenolpyruvate [cytosol] → D-Mannitol 1-phosphate [cytosol] + Pyruvate [cytosol]. Mannitol transport via PEP:Pyr PTS, encoded by k141_55_2. MetaNetX MNXR101677.
- ATP [cytosol] + H2O [cytosol] + Methanesulfonate [extracellular space] → ADP [cytosol] + H+ [cytosol] + Methanesulfonate [cytosol] + Phosphate [cytosol]. Methanesulfonate transport via ABC system, encoded by k141_95_18. MetaNetX MNXR101741.
- Oxalate [extracellular space] ⇌ Oxalate [cytosol]. OXAt_1, no gene assigned.
- H+ [extracellular space] + L-Phenylalanine [extracellular space] → H+ [cytosol] + L-Phenylalanine [cytosol]. L phenylalanine reversible transport via proton symport, encoded by k141_48_11 or (k141_118_45 and k141_48_7). Rhea 28923, 28924; MetaNetX MNXR102635.
- ATP [cytosol] + H2O [cytosol] + Phosphate [extracellular space] → ADP [cytosol] + H+ [cytosol] + 2 Phosphate [cytosol]. Phosphate transport via ABC system (EC 3.6.3.27), encoded by k141_95_32 or k141_95_33 or k141_95_34 or (k141_95_32 and k141_95_33) or (k141_95_32 and k141_95_34) or (k141_95_32 and k141_95_33 and k141_95_34) or (k141_95_32 and k141_95_33 and k141_95_35) or (k141_95_32 and k141_95_33 and k141_95_34 and k141_95_35). Rhea 24440, 24441; MetaNetX MNXR102870.
- Propanoyl phosphate [extracellular space] ⇌ Propanoyl phosphate [cytosol]. Propanoyl phosphate transport (transport mechanism unknown - evidence from biolog data), no gene assigned.
- ATP [cytosol] + H2O [cytosol] + Diphosphate [extracellular space] → ADP [cytosol] + H+ [cytosol] + Phosphate [cytosol] + Diphosphate [cytosol]. Diphosphate transport in via ABC system, encoded by k141_95_32. MetaNetX MNXR103111.
- H+ [extracellular space] + Diphosphate [extracellular space] → H+ [cytosol] + Diphosphate [cytosol]. Diphosphate transporter,, encoded by k141_99_11.
- ATP [cytosol] + H2O [cytosol] + Proline-histidine-glutamine tripeptide [extracellular space] → ADP [cytosol] + H+ [cytosol] + Phosphate [cytosol] + Proline-histidine-glutamine tripeptide [cytosol]. Tripeptide Opp3 transport, encoded by k141_58_29 and k141_58_31 and k141_58_69.
- ATP [cytosol] + H2O [cytosol] + L-Proline [extracellular space] → ADP [cytosol] + H+ [cytosol] + Phosphate [cytosol] + L-Proline [cytosol]. L-proline transport via ABC system, encoded by k141_115_101 or k141_35_14 or k141_46_33 or k141_48_9 or k141_61_2 or k141_99_16. Rhea 29815, 29816; MetaNetX MNXR103210.
- ATP [cytosol] + H2O [cytosol] + Putrescine [extracellular space] → ADP [cytosol] + H+ [cytosol] + Phosphate [cytosol] + Putrescine [cytosol]. Putrescine transport via ABC system (EC 3.6.3.31), encoded by k141_115_12 or k141_115_94 or k141_35_14 or k141_95_67 or (k141_119_3 and k141_95_67). Rhea 29995, 29996; MetaNetX MNXR103338.
- Agmatine [periplasm] + Putrescine [cytosol] ⇌ Agmatine [cytosol] + Putrescine [periplasm]. Agmatine/putrescine antiporter (periplasm), encoded by k141_48_7. MetaNetX MNXR95553.
- H+ [extracellular space] + Riboflavin C17H20N4O6 [extracellular space] → H+ [cytosol] + Riboflavin C17H20N4O6 [cytosol]. Riboflavin transport in via proton symport, encoded by k141_67_3. MetaNetX MNXR104030.
- L-Rhamnose [extracellular space] ⇌ L-Rhamnose [cytosol]. L-Rhamnose transport (transport mechanism unknown - evidence from biolog data), no gene assigned.
- ATP [cytosol] + H2O [cytosol] + L-Rhamnose [extracellular space] → ADP [cytosol] + H+ [cytosol] + Phosphate [cytosol] + L-Rhamnose [cytosol]. L-rhamnose transport (ATP-dependent), encoded by k141_58_29 and k141_58_69 and k141_58_72. MetaNetX MNXR104040.
- ATP [cytosol] + H2O [cytosol] + Serine-glutamine-glycine tripeptide [extracellular space] → ADP [cytosol] + H+ [cytosol] + Phosphate [cytosol] + Serine-glutamine-glycine tripeptide [cytosol]. Tripeptide transport, encoded by k141_58_29 and k141_58_31 and k141_58_69.
- ATP [cytosol] + H2O [cytosol] + L-Serine [periplasm] → ADP [cytosol] + H+ [cytosol] + Phosphate [cytosol] + L-Serine [cytosol]. L-serine transport via ABC system (periplasm), encoded by k141_88_19 and k141_88_20 and k141_88_21 and k141_88_22. MetaNetX MNXR104351.
- H+ [extracellular space] + L-Serine [extracellular space] → H+ [cytosol] + L-Serine [cytosol]. L serine reversible transport via proton symport, encoded by k141_48_11 or k141_48_7. Rhea 28887, 28888; MetaNetX MNXR104352.
- H+ [extracellular space] + Shikimate [extracellular space] → H+ [cytosol] + Shikimate [cytosol]. SKMt2, encoded by k141_126_12. Rhea 28971, 28972; MetaNetX MNXR104393.
- ATP [cytosol] + H2O [cytosol] + Iron bound extracellular staphyloferrin B [extracellular space] → ADP [cytosol] + Fe2+ [cytosol] + H+ [cytosol] + Phosphate [cytosol] + Staphyloferrin B [cytosol]. Siderophore Mediated Iron Acquisition: Staphyloferrin A transport via ABC, encoded by k141_64_19.
- Staphyloferrin B [cytosol] → Staphyloferrin B [extracellular space]. STFRNBt, no gene assigned.
- ATP [cytosol] + H2O [cytosol] + Iron bound extracellular staphyloferrin A [extracellular space] → ADP [cytosol] + Fe2+ [cytosol] + H+ [cytosol] + Phosphate [cytosol] + Staphyloferrin A [cytosol]. Siderophore Mediated Iron Acquisition: Staphyloferrin B transport via ABC, encoded by k141_64_19.
- ATP [cytosol] + H2O [cytosol] + Staphyloferrin A [cytosol] → ADP [cytosol] + H+ [cytosol] + Phosphate [cytosol] + Staphyloferrin A [extracellular space]. Siderophore Mediated Iron Acquisition: Staphyloferrin A export, encoded by k141_64_19.
- ATP [cytosol] + H2O [cytosol] + Spermidine [extracellular space] → ADP [cytosol] + H+ [cytosol] + Phosphate [cytosol] + Spermidine [cytosol]. Spermidine transport via ABC system (EC 3.6.3.31), encoded by k141_115_12 or k141_119_3 or k141_35_14 or k141_95_67. Rhea 29999, 30000; MetaNetX MNXR104494.
- ATP [cytosol] + H2O [cytosol] + Sucrose [periplasm] → ADP [cytosol] + H+ [cytosol] + Phosphate [cytosol] + Sucrose [cytosol]. Sucrose ABC transporter (periplasm), encoded by k141_119_3 and k141_56_2 and k141_93_47. MetaNetX MNXR104639.
- Phosphoenolpyruvate [cytosol] + Sucrose [extracellular space] → Pyruvate [cytosol] + Sucrose 6-phosphate [cytosol]. Sucrose transport via PEP:Pyr PTS, encoded by k141_32_30 or k141_55_2 or (k141_32_30 and k141_55_2). MetaNetX MNXR104643.
- ATP [cytosol] + H2O [cytosol] + Sulfate [extracellular space] → ADP [cytosol] + H+ [cytosol] + Phosphate [cytosol] + Sulfate [cytosol]. Sulfate transport via ABC system (EC 3.6.3.25), encoded by k141_125_37 or k141_95_67. Rhea 10192, 10193; MetaNetX MNXR104655.
- Sulfur [extracellular space] ⇌ Sulfur [cytosol]. Sulfur diffusion, spontaneous (no gene). MetaNetX MNXR138845.
- L-tartrate [extracellular space] ⇌ L-tartrate [cytosol]. L-tartrate transport (transport mechanism unknown - evidence from biolog data), no gene assigned.
- ATP [cytosol] + H2O [cytosol] + Taurine [extracellular space] → ADP [cytosol] + H+ [cytosol] + Phosphate [cytosol] + Taurine [cytosol]. Taurine transport via ABC system (EC 3.6.3.36), encoded by k141_59_7 or k141_95_18. Rhea 14613, 14614; MetaNetX MNXR104732.
- ATP [cytosol] + H2O [cytosol] + Thiamin [extracellular space] → ADP [cytosol] + H+ [cytosol] + Phosphate [cytosol] + Thiamin [cytosol]. Thiamine transport via ABC system, encoded by k141_39_17. MetaNetX MNXR138862.
- H+ [extracellular space] + L-Threonine [extracellular space] → H+ [cytosol] + L-Threonine [cytosol]. L threonine reversible transport via proton symport, encoded by k141_48_11. Rhea 28883, 28884; MetaNetX MNXR104850.
- ATP [cytosol] + H2O [cytosol] + Trehalose [extracellular space] → ADP [cytosol] + H+ [cytosol] + Phosphate [cytosol] + Trehalose [cytosol]. Trehalose  transport via ABC system, encoded by k141_15_13 or (k141_119_2 and k141_44_17 and k141_93_47). MetaNetX MNXR104930.
- Phosphoenolpyruvate [cytosol] + Trehalose [extracellular space] → Pyruvate [cytosol] + Alpha,alpha'-Trehalose 6-phosphate [cytosol]. Trehalose transport via PEP:Pyr PTS (EC 2.7.1.69), encoded by k141_55_2. MetaNetX MNXR104931.
- H+ [extracellular space] + L-Tryptophan [extracellular space] → H+ [cytosol] + L-Tryptophan [cytosol]. L tryptophan reversible transport via proton symport, encoded by k141_48_11 or k141_48_7. Rhea 28879, 28880; MetaNetX MNXR104950.
- ATP [cytosol] + H2O [cytosol] + Thiosulfate [extracellular space] → ADP [cytosol] + H+ [cytosol] + Phosphate [cytosol] + Thiosulfate [cytosol]. Thiosulfate transport via ABC system (EC 3.6.3.25), encoded by k141_125_37. Rhea 29871, 29872; MetaNetX MNXR104964.
- H+ [extracellular space] + L-Tyrosine [extracellular space] → H+ [cytosol] + L-Tyrosine [cytosol]. L tyrosine reversible transport via proton symport, encoded by k141_48_11 or k141_48_7. Rhea 28875, 28876; MetaNetX MNXR105003.
- H+ [extracellular space] + Urate [extracellular space] → H+ [cytosol] + Urate [cytosol]. Urate permease, encoded by k141_99_26. MetaNetX MNXR105146.
- H+ [extracellular space] + Uracil [extracellular space] → H+ [cytosol] + Uracil [cytosol]. Uracil transport in via proton symport, encoded by k141_99_5. Rhea 29239, 29240; MetaNetX MNXR105148.
- ATP [cytosol] + H2O [cytosol] + L-Valine [extracellular space] → ADP [cytosol] + H+ [cytosol] + Phosphate [cytosol] + L-Valine [cytosol]. L-valine transport via ABC system, encoded by k141_115_101 or k141_46_33 or k141_48_9 or k141_61_2 or (k141_88_19 and k141_88_20 and k141_88_21 and k141_88_22). Rhea 29803, 29804; MetaNetX MNXR105187.
- H+ [extracellular space] + L-Valine [extracellular space] → H+ [cytosol] + L-Valine [cytosol]. L valine reversible transport via proton symport, encoded by k141_110_64 or k141_128_21 or k141_34_8 or (k141_128_20 and k141_128_21). MetaNetX MNXR105188.
- H+ [extracellular space] + Xanthine [extracellular space] → H+ [cytosol] + Xanthine [cytosol]. Xanthine transport in via proton symport, encoded by k141_99_26. Rhea 29663, 29664; MetaNetX MNXR105227.
- ATP [cytosol] + H2O [cytosol] + Xylotriose [extracellular space] → ADP [cytosol] + H+ [cytosol] + Phosphate [cytosol] + Xylotriose [cytosol]. Xylotriose ABC transport, encoded by k141_99_31. MetaNetX MNXR105250.
- ATP [cytosol] + H2O [cytosol] + Xylan (4 backbone units, 1 glcur side chain) [extracellular space] → ADP [cytosol] + H+ [cytosol] + Phosphate [cytosol] + Xylan (4 backbone units, 1 glcur side chain) [cytosol]. Oligo-xylan ABC transport, encoded by k141_99_31 or (k141_58_29 and k141_58_69). MetaNetX MNXR105251.
- ATP [cytosol] + H2O [cytosol] + Xylobiose [extracellular space] → ADP [cytosol] + H+ [cytosol] + Phosphate [cytosol] + Xylobiose [cytosol]. Xylobiose ABC transport, encoded by k141_99_31. MetaNetX MNXR105252.
- ATP [cytosol] + H2O [cytosol] + D-Xylose [extracellular space] → ADP [cytosol] + H+ [cytosol] + Phosphate [cytosol] + D-Xylose [cytosol]. D-xylose transport via ABC system, encoded by k141_99_31 or (k141_128_47 and k141_61_15) or (k141_58_29 and k141_58_69). Rhea 29899, 29900; MetaNetX MNXR105268.
- H+ [extracellular space] + D-Xylose [extracellular space] → H+ [cytosol] + D-Xylose [cytosol]. D-xylose transport in via proton symport, encoded by k141_15_12 or k141_32_29. Rhea 28959, 28960; MetaNetX MNXR105271.
- Folate [extracellular space] → Folate [cytosol]. Facilitated diffusion, encoded by k141_67_3. MetaNetX MNXR105408.
- R Acetoin [extracellular space] + ATP [cytosol] + H2O [cytosol] → R Acetoin [cytosol] + ADP [cytosol] + H+ [cytosol] + Phosphate [cytosol]. Acetoin transport via ABC system, encoded by k141_29_42 or (k141_125_35 and k141_125_37 and k141_64_60). MetaNetX MNXR95424.
- R Acetoin [cytosol] + ATP [cytosol] + H2O [cytosol] → R Acetoin [extracellular space] + ADP [cytosol] + H+ [cytosol] + Phosphate [cytosol]. Acetoin efflux  via ABC system, encoded by k141_125_35 and k141_125_37 and k141_64_60. MetaNetX MNXR95425.
- Cadmium [cytosol] + H+ [extracellular space] + Potassium [extracellular space] → Cadmium [extracellular space] + H+ [cytosol] + Potassium [cytosol]. Cadminum transport out via antiport, encoded by k141_4_23. MetaNetX MNXR96498.
- Potassium [extracellular space] ⇌ Potassium [cytosol]. Potassium transport via uniport (facilitated diffusion), encoded by k141_93_38. Rhea 29463, 29464; MetaNetX MNXR100950.
- Potassium [cytosol] + Ammonium [extracellular space] → Potassium [extracellular space] + Ammonium [cytosol]. Ammonium transport out via K+ antiport, encoded by k141_83_9. MetaNetX MNXR101952.
- ATP [cytosol] + H2O [cytosol] + Potassium [extracellular space] → ADP [cytosol] + H+ [cytosol] + Potassium [cytosol] + Phosphate [cytosol]. Potassium ABC transporter (EC 3.6.3.10, 3.6.3.12), encoded by k141_44_65. Rhea 16777, 16778; MetaNetX MNXR100657.
- H+ [extracellular space] + Potassium [extracellular space] + Zinc [cytosol] → H+ [cytosol] + Potassium [cytosol] + Zinc [extracellular space]. Zinc transport out via antiport, encoded by k141_4_23. MetaNetX MNXR105279.
- ATP [cytosol] + H2O [cytosol] + Zinc [extracellular space] → ADP [cytosol] + H+ [cytosol] + Phosphate [cytosol] + Zinc [cytosol]. Zinc transport via ABC system (EC 3.6.3.5), encoded by k141_49_1 or k141_55_4 or k141_59_7 or k141_64_20 or k141_64_60. Rhea 29795, 29796; MetaNetX MNXR105281.
- Co2+ [cytosol] ⇌ Co2+ [extracellular space]. Cobalt (Co+2) transport via diffusion (extracellular to cytoplasm), encoded by k141_114_24. Rhea 28578, 28579; MetaNetX MNXR96821.
- ATP [cytosol] + Co2+ [extracellular space] + H2O [cytosol] → ADP [cytosol] + Co2+ [cytosol] + H+ [cytosol] + Phosphate [cytosol]. Cobalt transport via ABC system, encoded by k141_39_17 or k141_59_3 or k141_67_3. Rhea 32779, 32780; MetaNetX MNXR96862.
- ATP [cytosol] + Copper [extracellular space] + H2O [cytosol] → ADP [cytosol] + Copper [cytosol] + H+ [cytosol] + Phosphate [cytosol]. Copper transport via ABC system (EC 3.6.3.4), encoded by k141_55_4. Rhea 10376, 10377; MetaNetX MNXR96952.
- ATP [cytosol] + Copper [cytosol] + H2O [cytosol] → ADP [cytosol] + Copper [extracellular space] + H+ [cytosol] + Phosphate [cytosol]. Copper export via ATPase (EC 3.6.3.4), encoded by k141_55_4. Rhea 10376, 10377; MetaNetX MNXR96950.
- ATP [cytosol] + H2O [cytosol] + Magnesium [extracellular space] → ADP [cytosol] + H+ [cytosol] + Magnesium [cytosol] + Phosphate [cytosol]. Magnesium transport via ABC system (EC 3.6.3.2), encoded by k141_114_24. Rhea 10260, 10261; MetaNetX MNXR101505.
- Magnesium [cytosol] ⇌ Magnesium [extracellular space]. Magnesium transport in/out via permease (no H+), encoded by k141_114_24. Rhea 29827, 29828; MetaNetX MNXR101507.
- ATP [cytosol] + H2O [cytosol] + Manganese [extracellular space] → ADP [cytosol] + H+ [cytosol] + Manganese [cytosol] + Phosphate [cytosol]. Manganese transport via ABC system (EC 3.6.3.35), encoded by k141_110_76 or k141_64_20 or k141_64_60. Rhea 17365, 17366; MetaNetX MNXR101680.
- ATP [cytosol] + H2O [cytosol] + Manganese [cytosol] → ADP [cytosol] + H+ [cytosol] + Manganese [extracellular space] + Phosphate [cytosol]. T0034b (EC 3.6.3.35), encoded by k141_64_20.
- H+ [extracellular space] + Manganese [extracellular space] → H+ [cytosol] + Manganese [cytosol]. Manganese transport in via proton symport, encoded by k141_115_25. Rhea 29007, 29008; MetaNetX MNXR101681.
- 2 H+ [extracellular space] + Manganese [cytosol] → 2 H+ [cytosol] + Manganese [extracellular space]. Mn2t, encoded by k141_115_25.
- ATP [cytosol] + H2O [cytosol] + Molybdate [extracellular space] → ADP [cytosol] + H+ [cytosol] + Molybdate [cytosol] + Phosphate [cytosol]. Molybdate transport via ABC system (EC 3.6.3.29), encoded by k141_35_14 or k141_44_16 or k141_49_1. Rhea 22020, 22021; MetaNetX MNXR101689.
- ATP [cytosol] + H2O [cytosol] + Molybdate [cytosol] → ADP [cytosol] + H+ [cytosol] + Molybdate [extracellular space] + Phosphate [cytosol]. T06232b (EC 3.6.3.29), encoded by k141_49_1.
- ATP [cytosol] + H2O [cytosol] + Nickel [extracellular space] → ADP [cytosol] + H+ [cytosol] + Nickel [cytosol] + Phosphate [cytosol]. Nickel transport via ABC system (EC 3.6.3.24), encoded by k141_29_17 or k141_58_71 or (k141_58_30 and k141_58_71). Rhea 15557, 15558; MetaNetX MNXR101959.
- Nickel [cytosol] ⇌ Nickel [extracellular space]. Nickel transport in/out via permease(noH+), no gene assigned. Rhea 29831, 29832; MetaNetX MNXR101958.
- ATP [cytosol] + H2O [cytosol] + D-Ribose [extracellular space] → ADP [cytosol] + H+ [cytosol] + Phosphate [cytosol] + D-Ribose [cytosol]. D-ribose transport via ABC system (EC 3.6.3.17), encoded by (k141_119_2 and k141_15_13) or (k141_128_46 and k141_61_16) or (k141_128_46 and k141_61_17) or (k141_119_2 and k141_44_17 and k141_93_47) or (k141_128_46 and k141_61_14 and k141_61_16) or (k141_128_46 and k141_61_14 and k141_61_17) or (k141_61_14 and k141_61_15 and k141_61_17) or (k141_115_16 and k141_56_2 and k141_56_3 and k141_93_47). Rhea 29903, 29904; MetaNetX MNXR104034.
- ATP [cytosol] + H2O [cytosol] + D-Ribose [cytosol] → ADP [cytosol] + H+ [cytosol] + Phosphate [cytosol] + D-Ribose [extracellular space]. D ribose transport out via ABC system, encoded by k141_128_46 and k141_61_14 and k141_61_17. Rhea 29903, 29904; MetaNetX MNXR104035.

Subsystem: Transport